Carbon metabolism - Sulfuriroseicoccus oceanibius
KEGG pathway soa01200
Organism: Sulfuriroseicoccus oceanibius (Prokaryotes > Bacteria > Verrucomicrobiota > Sulfuriroseicoccus)
Genes are placed on KEGG's reference pathway by orthology. The organism may not use every step.
Class: Pathway map

Carbon metabolism is the most basic aspect of life. This map presents an overall view of central carbon metabolism, where the number of carbons is shown for each compound denoted by a circle, excluding a cofactor (CoA, CoM, THF, or THMPT) that is replaced by an asterisk. The map contains carbon utilization pathways of glycolysis (map00010), pentose phosphate pathway (map00030), and citrate cycle (map00020), and six known carbon fixation pathways (map00710 and map00720) as well as some pathways of methane metabolism (map00680). The six carbon fixation pathways are: (1) reductive pentose phosphate cycle (Calvin cycle) in plants and cyanobacteria that perform oxygenic photosynthesis, (2) reductive citrate cycle in photosynthetic green sulfur bacteria and some chemolithoautotrophs, (3) 3-hydroxypropionate bi-cycle in photosynthetic green nonsulfur bacteria, two variants of 4-hydroxybutyrate pathways in Crenarchaeota called (4) hydroxypropionate-hydroxybutyrate cycle and (5) dicarboxylate-hydroxybutyrate cycle, and (6) reductive acetyl-CoA pathway in methanogenic bacteria.

Glycolysis (Embden-Meyerhof pathway), glucose => pyruvate (module M00001, complete in this genome)
1) alpha-D-Glucose => alpha-D-Glucose 6-phosphate. ATP + alpha-D-Glucose <=> ADP + alpha-D-Glucose 6-phosphate (R01786, EC 2.7.1.2). Catalysed by glucokinase: G3M56_000770, G3M56_002155.
2) alpha-D-Glucose 6-phosphate <=> D-Fructose 6-phosphate (R13199, EC 5.3.1.9). Catalysed by glucose-6-phosphate isomerase: G3M56_009360.
3) D-Fructose 6-phosphate => D-Fructose 1,6-bisphosphate. ATP + D-Fructose 6-phosphate <=> ADP + D-Fructose 1,6-bisphosphate (R00756, EC 2.7.1.11). Catalysed by 6-phosphofructokinase 1: G3M56_005235; ATP-dependent phosphofructokinase / diphosphate-dependent phosphofructokinase: G3M56_005805.
4) D-Fructose 1,6-bisphosphate <=> Glycerone phosphate + D-Glyceraldehyde 3-phosphate (R01068, EC 4.1.2.13). Catalysed by fructose-bisphosphate aldolase, class II: fbaA (G3M56_010960).
5) Glycerone phosphate <=> D-Glyceraldehyde 3-phosphate. D-Glyceraldehyde 3-phosphate <=> Glycerone phosphate (R01015, EC 5.3.1.1). Catalysed by triosephosphate isomerase (TIM): G3M56_010745.
6) D-Glyceraldehyde 3-phosphate <=> 3-Phospho-D-glyceroyl phosphate. D-Glyceraldehyde 3-phosphate + Orthophosphate + NAD+ <=> 3-Phospho-D-glyceroyl phosphate + NADH + H+ (R01061, EC 1.2.1.12). Catalysed by glyceraldehyde 3-phosphate dehydrogenase (phosphorylating): gap (G3M56_010755).
7) 3-Phospho-D-glyceroyl phosphate <=> 3-Phospho-D-glycerate. ATP + 3-Phospho-D-glycerate <=> ADP + 3-Phospho-D-glyceroyl phosphate (R01512, EC 2.7.2.3). Catalysed by phosphoglycerate kinase: G3M56_010750.
8) 3-Phospho-D-glycerate <=> 2-Phospho-D-glycerate. 2-Phospho-D-glycerate <=> 3-Phospho-D-glycerate (R01518, EC 5.4.2.12). Catalysed by 2,3-bisphosphoglycerate-independent phosphoglycerate mutase: G3M56_010605.
9) 2-Phospho-D-glycerate <=> Phosphoenolpyruvate. 2-Phospho-D-glycerate <=> Phosphoenolpyruvate + H2O (R00658, EC 4.2.1.11). Catalysed by enolase 1/2/3: eno (G3M56_007890).
10) Phosphoenolpyruvate => Pyruvate. ATP + Pyruvate <=> ADP + Phosphoenolpyruvate (R00200, EC 2.7.1.40). Catalysed by pyruvate kinase: pyk (G3M56_005000).

Citrate cycle (TCA cycle, Krebs cycle) (module M00009, complete in this genome)
1) Acetyl-CoA + Oxaloacetate <=> Citrate. Citrate + CoA <=> Acetyl-CoA + H2O + Oxaloacetate (R00351, EC 2.3.3.5). Catalysed by 2-methylcitrate synthase: G3M56_002385.
2) Citrate => Isocitrate. Citrate <=> cis-Aconitate + H2O (R01325, EC 4.2.1.3). Catalysed by aconitate hydratase 2 / 2-methylisocitrate dehydratase: G3M56_004180. Then: Isocitrate <=> cis-Aconitate + H2O (R01900, EC 4.2.1.3). Catalysed by aconitate hydratase 2 / 2-methylisocitrate dehydratase: G3M56_004180. Alternatively: Citrate <=> Isocitrate (R01324, EC 4.2.1.3). Catalysed by aconitate hydratase 2 / 2-methylisocitrate dehydratase: G3M56_004180.
3) Isocitrate => 2-Oxoglutarate. Isocitrate + NADP+ <=> Oxalosuccinate + NADPH + H+ (R01899, EC 1.1.1.42). Catalysed by isocitrate dehydrogenase: G3M56_007135. Then: Oxalosuccinate <=> 2-Oxoglutarate + CO2 (R00268, EC 1.1.1.42). Catalysed by isocitrate dehydrogenase: G3M56_007135. Alternatively: Isocitrate + NADP+ <=> 2-Oxoglutarate + CO2 + NADPH + H+ (R00267, EC 1.1.1.42). Catalysed by isocitrate dehydrogenase: G3M56_007135.
4) 2-Oxoglutarate + Enzyme N6-(lipoyl)lysine => [Dihydrolipoyllysine-residue succinyltransferase] S-succinyldihydrolipoyllysine. 2-Oxoglutarate + Thiamin diphosphate <=> 3-Carboxy-1-hydroxypropyl-ThPP + CO2 (R00621, EC 1.2.4.2). Catalysed by 2-oxoglutarate dehydrogenase E1 component: G3M56_010805. Then: 3-Carboxy-1-hydroxypropyl-ThPP + Enzyme N6-(lipoyl)lysine <=> [Dihydrolipoyllysine-residue succinyltransferase] S-succinyldihydrolipoyllysine + Thiamin diphosphate (R03316, EC 1.2.4.2). Catalysed by 2-oxoglutarate dehydrogenase E1 component: G3M56_010805. Alternatively: 2-Oxoglutarate + Enzyme N6-(lipoyl)lysine <=> [Dihydrolipoyllysine-residue succinyltransferase] S-succinyldihydrolipoyllysine + CO2 (R01700, EC 1.2.4.2). Catalysed by 2-oxoglutarate dehydrogenase E1 component: G3M56_010805.
5) [Dihydrolipoyllysine-residue succinyltransferase] S-succinyldihydrolipoyllysine => Succinyl-CoA + Enzyme N6-(dihydrolipoyl)lysine. Succinyl-CoA + Enzyme N6-(dihydrolipoyl)lysine <=> CoA + [Dihydrolipoyllysine-residue succinyltransferase] S-succinyldihydrolipoyllysine (R02570, EC 2.3.1.61). Catalysed by 2-oxoglutarate dehydrogenase E2 component (dihydrolipoamide succinyltransferase): odhB (G3M56_010800).
6) Enzyme N6-(dihydrolipoyl)lysine => Enzyme N6-(lipoyl)lysine. Enzyme N6-(dihydrolipoyl)lysine + NAD+ <=> Enzyme N6-(lipoyl)lysine + NADH + H+ (R07618, EC 1.8.1.4). Catalysed by dihydrolipoyl dehydrogenase: lpdA (G3M56_001875).
7) Succinyl-CoA <=> Succinate. ATP + Succinate + CoA <=> ADP + Orthophosphate + Succinyl-CoA (R00405, EC 6.2.1.5). Catalysed by succinyl-CoA synthetase alpha subunit: sucD (G3M56_002380); succinyl-CoA synthetase beta subunit: sucC (G3M56_002375).
8) Succinate <=> Fumarate. Quinone + Succinate <=> Hydroquinone + Fumarate (R02164, EC 1.3.5.1). Catalysed by succinate dehydrogenase flavoprotein subunit: G3M56_001080; succinate dehydrogenase iron-sulfur subunit: G3M56_001090; succinate dehydrogenase cytochrome b subunit: G3M56_001075.
9) Fumarate <=> (S)-Malate. (S)-Malate <=> Fumarate + H2O (R01082, EC 4.2.1.2). Catalysed by fumarate hydratase, class I: G3M56_004995.
10) (S)-Malate => Oxaloacetate. (S)-Malate + NAD+ <=> Oxaloacetate + NADH + H+ (R00342, EC 1.1.1.37). Catalysed by malate dehydrogenase: G3M56_008395. Alternatively: (S)-Malate + Quinone <=> Oxaloacetate + Hydroquinone (R00361, EC 1.1.5.4). Catalysed by malate dehydrogenase (quinone): mqo (G3M56_006625), mqo (G3M56_011765).

Glycine cleavage system (module M00621, complete in this genome)
1) Glycine + Lipoylprotein <=> [Protein]-S8-aminomethyldihydrolipoyllysine + CO2 (R03425, EC 1.4.4.2). Catalysed by glycine cleavage system P protein (glycine dehydrogenase): gcvP (G3M56_010685).
2) [Protein]-S8-aminomethyldihydrolipoyllysine + Tetrahydrofolate <=> Dihydrolipoylprotein + 5,10-Methylenetetrahydrofolate + Ammonia (R04125, EC 2.1.2.10). Catalysed by glycine cleavage system T protein (aminomethyltransferase): gcvT (G3M56_010645).
3) Dihydrolipoylprotein => Lipoylprotein. Dihydrolipoylprotein + NAD+ <=> Lipoylprotein + NADH + H+ (R03815, EC 1.8.1.4). Catalysed by dihydrolipoyl dehydrogenase: lpdA.
4) From the substrate of step 2: Glycine + Tetrahydrofolate => Ammonia + 5,10-Methylenetetrahydrofolate. Glycine + Tetrahydrofolate + NAD+ <=> 5,10-Methylenetetrahydrofolate + Ammonia + CO2 + NADH + H+ (R01221, EC 1.4.1.27). Catalysed by glycine cleavage system P protein (glycine dehydrogenase): gcvP; dihydrolipoyl dehydrogenase: lpdA; glycine cleavage system T protein (aminomethyltransferase): gcvT; glycine cleavage system H protein: gcvH (G3M56_010640).

Cysteine biosynthesis, serine => cysteine (module M00021, complete in this genome)
1) L-Serine => O-Acetyl-L-serine. L-Serine + Acetyl-CoA <=> O-Acetyl-L-serine + CoA (R00586, EC 2.3.1.30). Catalysed by serine O-acetyltransferase: cysE (G3M56_011735).
2) O-Acetyl-L-serine + Hydrogen sulfide => L-Cysteine. O-Acetyl-L-serine + Hydrogen sulfide <=> L-Cysteine + Acetate (R00897, EC 2.5.1.47). Catalysed by cysteine synthase: G3M56_002110, cysK (G3M56_006325).

Phosphate acetyltransferase-acetate kinase pathway, acetyl-CoA => acetate (module M00579, complete in this genome)
1) Acetyl-CoA <=> Acetyl phosphate. Acetyl-CoA + Orthophosphate <=> CoA + Acetyl phosphate (R00230, EC 2.3.1.8). Catalysed by phosphate acetyltransferase: G3M56_001395; phosphate acetyltransferase: pta (G3M56_005285); putative phosphotransacetylase: G3M56_011870.
2) Acetyl phosphate <=> Acetate. ATP + Acetate <=> ADP + Acetyl phosphate (R00315, EC 2.7.2.1). Catalysed by acetate kinase: G3M56_005280, G3M56_011855.

Pentose phosphate pathway (Pentose phosphate cycle) (module M00004, partly present)
1) beta-D-Glucose 6-phosphate => D-Glucono-1,5-lactone 6-phosphate. beta-D-Glucose 6-phosphate + NADP+ <=> D-Glucono-1,5-lactone 6-phosphate + NADPH + H+ (R02736, EC 1.1.1.363, 1.1.1.49). Catalysed by glucose-6-phosphate 1-dehydrogenase: zwf (G3M56_007635). Alternatively: beta-D-Glucose 6-phosphate + NAD+ <=> D-Glucono-1,5-lactone 6-phosphate + NADH + H+ (R10907, EC 1.1.1.363). Catalysed by glucose-6-phosphate 1-dehydrogenase: zwf.
2) D-Glucono-1,5-lactone 6-phosphate => 6-Phospho-D-gluconate. Reaction R02035. No gene is listed for this step.
3) 6-Phospho-D-gluconate => D-Ribulose 5-phosphate. 6-Phospho-D-gluconate + NADP+ <=> D-Ribulose 5-phosphate + CO2 + NADPH + H+ (R01528, EC 1.1.1.44). Catalysed by 6-phosphogluconate dehydrogenase: gnd (G3M56_013890). Alternatively: 6-Phospho-D-gluconate + NAD+ <=> D-Ribulose 5-phosphate + CO2 + NADH + H+ (R10221, EC 1.1.1.343). Catalysed by 6-phosphogluconate dehydrogenase: gnd.
4) D-Ribulose 5-phosphate <=> D-Xylulose 5-phosphate (R01529, EC 5.1.3.1). Catalysed by ribulose-phosphate 3-epimerase: rpe (G3M56_001525).
5) From the product of step 3: D-Ribulose 5-phosphate <=> D-Ribose 5-phosphate. Reaction R01056. No gene is listed for this step.
6) D-Ribose 5-phosphate + D-Xylulose 5-phosphate <=> Sedoheptulose 7-phosphate + D-Glyceraldehyde 3-phosphate. Sedoheptulose 7-phosphate + D-Glyceraldehyde 3-phosphate <=> D-Ribose 5-phosphate + D-Xylulose 5-phosphate (R01641, EC 2.2.1.1). Catalysed by transketolase: tkt (G3M56_002715).
7) Sedoheptulose 7-phosphate + D-Glyceraldehyde 3-phosphate <=> D-Erythrose 4-phosphate + D-Fructose 6-phosphate (R08575, EC 2.2.1.2). Catalysed by transaldolase: tal (G3M56_012405).
8) D-Erythrose 4-phosphate + D-Xylulose 5-phosphate <=> D-Fructose 6-phosphate + D-Glyceraldehyde 3-phosphate. D-Fructose 6-phosphate + D-Glyceraldehyde 3-phosphate <=> D-Erythrose 4-phosphate + D-Xylulose 5-phosphate (R01067, EC 2.2.1.1). Catalysed by transketolase: tkt.
9) D-Fructose 6-phosphate <=> alpha-D-Glucose 6-phosphate. Reaction R13199 (G3M56_009360), as in step 2 of module M00001.
10) alpha-D-Glucose 6-phosphate <=> beta-D-Glucose 6-phosphate (R02739, EC 5.3.1.9). Catalysed by glucose-6-phosphate isomerase: G3M56_009360.

Reductive citrate cycle (Arnon-Buchanan cycle) (module M00173, partly present)
1) Acetyl-CoA <=> Pyruvate. Reaction R01196 or R10866. No gene is listed for this step.
2) Pyruvate => Phosphoenolpyruvate. ATP + Pyruvate + H2O <=> AMP + Phosphoenolpyruvate + Orthophosphate (R00199, EC 2.7.9.2). Catalysed by pyruvate, water dikinase: G3M56_010105. Alternatively: ATP + Pyruvate + Orthophosphate <=> AMP + Phosphoenolpyruvate + Diphosphate (R00206, EC 2.7.9.1). Catalysed by pyruvate, orthophosphate dikinase: G3M56_002545.
3) Phosphoenolpyruvate => Oxaloacetate. Orthophosphate + Oxaloacetate <=> H2O + Phosphoenolpyruvate + CO2 (R00345, EC 4.1.1.31). Catalysed by phosphoenolpyruvate carboxylase: G3M56_002280.
  Alternative to steps 2-3: Pyruvate => Oxaloacetate. ATP + Pyruvate + HCO3- <=> ADP + Orthophosphate + Oxaloacetate (R00344, EC 6.4.1.1). Catalysed by pyruvate carboxylase: G3M56_007840.
4) Oxaloacetate <=> (S)-Malate. Reaction R00342 (G3M56_008395), as in step 10 of module M00009.
5) (S)-Malate <=> Fumarate. Reaction R01082 (G3M56_004995), as in step 9 of module M00009.
6) Fumarate <=> Succinate. Reaction R02164 (G3M56_001080, G3M56_001090, G3M56_001075), as in step 8 of module M00009.
7) Succinate <=> Succinyl-CoA. Reaction R00405 (sucD, sucC), as in step 7 of module M00009.
8) Succinyl-CoA <=> 2-Oxoglutarate. Reaction R01197. No gene is listed for this step.
9) 2-Oxoglutarate <=> Isocitrate. Reaction R00267 (G3M56_007135), as in step 3 of module M00009.
10) Isocitrate => cis-Aconitate. Reaction R01900 (G3M56_004180), as in step 2 of module M00009.
11) cis-Aconitate => Citrate. Reaction R01325 (G3M56_004180), as in step 2 of module M00009.
12) Citrate => (3S)-Citryl-CoA. Reaction R01322. No gene is listed for this step.
13) (3S)-Citryl-CoA => Oxaloacetate + Acetyl-CoA. Reaction R00354. No gene is listed for this step.

Formaldehyde assimilation, serine pathway (module M00346, partly present)
1) Glycine => L-Serine. 5,10-Methylenetetrahydrofolate + Glycine + H2O <=> Tetrahydrofolate + L-Serine (R00945, EC 2.1.2.1). Catalysed by glycine hydroxymethyltransferase: rpiB (G3M56_007640).
2) L-Serine => Hydroxypyruvate. Reaction R00588. No gene is listed for this step.
3) Hydroxypyruvate => D-Glycerate. D-Glycerate + NAD+ <=> Hydroxypyruvate + NADH + H+ (R01388, EC 1.1.1.29). Catalysed by glycerate dehydrogenase: G3M56_011180.
4) D-Glycerate => 2-Phospho-D-glycerate. Reaction R08572. No gene is listed for this step.
5) 2-Phospho-D-glycerate <=> Phosphoenolpyruvate. Reaction R00658 (eno), as in step 9 of module M00001.
6) Phosphoenolpyruvate => Oxaloacetate. Reaction R00345 (G3M56_002280), as in step 3 of module M00173.
7) Oxaloacetate <=> (S)-Malate. Reaction R00342 (G3M56_008395), as in step 10 of module M00009.
8) (S)-Malate => L-Malyl-CoA. Reaction R01256. No gene is listed for this step.
9) L-Malyl-CoA <=> Glyoxylate. Reaction R00473. No gene is listed for this step.
10) Glyoxylate => Glycine. Reaction R00588. No gene is listed for this step.

Serine biosynthesis, glycerate-3P => serine (module M00020, partly present)
1) 3-Phospho-D-glycerate => 3-Phosphonooxypyruvate. 3-Phospho-D-glycerate + NAD+ <=> 3-Phosphonooxypyruvate + NADH + H+ (R01513, EC 1.1.1.95). Catalysed by D-3-phosphoglycerate dehydrogenase / 2-oxoglutarate reductase: G3M56_004475.
2) 3-Phosphonooxypyruvate => O-Phospho-L-serine. Reaction R04173. No gene is listed for this step.
3) O-Phospho-L-serine => L-Serine. O-Phospho-L-serine + H2O <=> L-Serine + Orthophosphate (R00582, EC 3.1.3.3). Catalysed by phosphoserine phosphatase: G3M56_004915.

Further reactions
  Acetyl-CoA => Malonyl-CoA. ATP + Acetyl-CoA + HCO3- <=> ADP + Orthophosphate + Malonyl-CoA (R00742, EC 6.4.1.2). Catalysed by acetyl-CoA carboxylase, biotin carboxylase subunit: accC (G3M56_014000); acetyl-CoA carboxylase carboxyl transferase subunit alpha: G3M56_009910; acetyl-CoA carboxylase carboxyl transferase subunit beta: G3M56_003970; acetyl-CoA carboxylase biotin carboxyl carrier protein: G3M56_014005.
  3-Hydroxypropionyl-CoA => Propenoyl-CoA. 3-Hydroxypropionyl-CoA <=> Propenoyl-CoA + H2O (R03045, EC 4.2.1.17). Catalysed by 3-hydroxyacyl-CoA dehydrogenase / enoyl-CoA hydratase / 3-hydroxybutyryl-CoA epimerase: G3M56_009615.
  Crotonoyl-CoA <=> (S)-3-Hydroxybutanoyl-CoA. (S)-3-Hydroxybutanoyl-CoA <=> Crotonoyl-CoA + H2O (R03026, EC 4.2.1.17). Catalysed by 3-hydroxyacyl-CoA dehydrogenase / enoyl-CoA hydratase / 3-hydroxybutyryl-CoA epimerase: G3M56_009615.
  (S)-3-Hydroxybutanoyl-CoA <=> Acetoacetyl-CoA. (S)-3-Hydroxybutanoyl-CoA + NAD+ <=> Acetoacetyl-CoA + NADH + H+ (R01975, EC 1.1.1.35). Catalysed by 3-hydroxyacyl-CoA dehydrogenase / enoyl-CoA hydratase / 3-hydroxybutyryl-CoA epimerase: G3M56_009615.
  Acetoacetyl-CoA <=> Acetyl-CoA. 2 Acetyl-CoA <=> CoA + Acetoacetyl-CoA (R00238, EC 2.3.1.9). Catalysed by acetyl-CoA C-acetyltransferase: G3M56_009620.
  D-Erythrose 4-phosphate + Glycerone phosphate => Sedoheptulose 1,7-bisphosphate. Sedoheptulose 1,7-bisphosphate <=> Glycerone phosphate + D-Erythrose 4-phosphate (R01829, EC 4.1.2.13). Catalysed by fructose-bisphosphate aldolase, class II: fbaA.
  Acetate => Acetyl-CoA. ATP + Acetate + CoA <=> AMP + Diphosphate + Acetyl-CoA (R00235, EC 6.2.1.1). Catalysed by acetyl-CoA synthetase: acs (G3M56_008650).
  Formate + Tetrahydrofolate => 10-Formyltetrahydrofolate. Tetrahydrofolate + Formate + ATP <=> ADP + Orthophosphate + 10-Formyltetrahydrofolate (R00943, EC 6.3.4.3). Catalysed by formate--tetrahydrofolate ligase: G3M56_001125.
  10-Formyltetrahydrofolate => 5,10-Methenyltetrahydrofolate. 5,10-Methenyltetrahydrofolate + H2O <=> 10-Formyltetrahydrofolate + H+ (R01655, EC 3.5.4.9). Catalysed by methylenetetrahydrofolate dehydrogenase (NADP+) / methenyltetrahydrofolate cyclohydrolase: folD (G3M56_008465).
  5,10-Methenyltetrahydrofolate => 5,10-Methylenetetrahydrofolate. 5,10-Methylenetetrahydrofolate + NADP+ <=> 5,10-Methenyltetrahydrofolate + NADPH (R01220, EC 1.5.1.5). Catalysed by methylenetetrahydrofolate dehydrogenase (NADP+) / methenyltetrahydrofolate cyclohydrolase: folD.
  5,10-Methylenetetrahydrofolate => 5-Methyltetrahydrofolate. 5-Methyltetrahydrofolate + NAD+ <=> 5,10-Methylenetetrahydrofolate + NADH + H+ (R07168, EC 1.5.1.54). Catalysed by methylenetetrahydrofolate reductase (NADH): metF (G3M56_006810).
  D-Ribose 5-phosphate <=> 5-Phospho-alpha-D-ribose 1-diphosphate. ATP + D-Ribose 5-phosphate <=> AMP + 5-Phospho-alpha-D-ribose 1-diphosphate (R01049, EC 2.7.6.1). Catalysed by ribose-phosphate pyrophosphokinase: G3M56_002675.
  2-Oxoglutarate <=> L-Glutamate. L-Glutamate + NADP+ + H2O <=> 2-Oxoglutarate + Ammonia + NADPH + H+ (R00248, EC 1.4.1.3). Catalysed by glutamate dehydrogenase (NAD(P)+): G3M56_000805.
  (Z)-But-2-ene-1,2,3-tricarboxylate <=> (2S,3R)-3-Hydroxybutane-1,2,3-tricarboxylate. (2S,3R)-3-Hydroxybutane-1,2,3-tricarboxylate <=> (Z)-But-2-ene-1,2,3-tricarboxylate + H2O (R04425, EC 4.2.1.99). Catalysed by aconitate hydratase 2 / 2-methylisocitrate dehydratase: G3M56_004180.
  Pyruvate => Acetyl-CoA. Pyruvate + CoA + NAD+ <=> Acetyl-CoA + CO2 + NADH + H+ (R00209, EC 1.2.1.104). Catalysed by pyruvate dehydrogenase E1 component subunit alpha: pdhA (G3M56_001860); pyruvate dehydrogenase E1 component subunit beta: G3M56_001865; dihydrolipoyl dehydrogenase: lpdA; pyruvate dehydrogenase E2 component (dihydrolipoyllysine-residue acetyltransferase): G3M56_001870, G3M56_009085.
  Crotonoyl-CoA => Butanoyl-CoA. Butanoyl-CoA + NAD+ <=> Crotonoyl-CoA + NADH + H+ (R01171, EC 1.3.1.44). Catalysed by enoyl-[acyl-carrier protein] reductase / trans-2-enoyl-CoA reductase (NAD+): G3M56_001165.
  2-Oxoglutarate => Succinyl-CoA. 2-Oxoglutarate + CoA + NAD+ <=> Succinyl-CoA + CO2 + NADH + H+ (R08549, EC 1.2.1.105). Catalysed by 2-oxoglutarate dehydrogenase E1 component: G3M56_010805; dihydrolipoyl dehydrogenase: lpdA; 2-oxoglutarate dehydrogenase E2 component (dihydrolipoamide succinyltransferase): odhB.
  alpha-D-Glucose 6-phosphate <=> beta-D-Fructose 6-phosphate (R02740, EC 5.3.1.9). Catalysed by glucose-6-phosphate isomerase: G3M56_009360.
  L-Serine => Ammonia + Pyruvate. L-Serine <=> Pyruvate + Ammonia (R00220, EC 4.3.1.17, 4.3.1.19). Catalysed by L-serine dehydratase: G3M56_005490; threonine dehydratase: G3M56_003840.

Modules complete in this genome
  Cysteine biosynthesis, serine => cysteine (M00021)
  Citrate cycle, first carbon oxidation, oxaloacetate => 2-oxoglutarate (M00010)
  Citrate cycle, second carbon oxidation, 2-oxoglutarate => oxaloacetate (M00011)
  Glycolysis, core module involving three-carbon compounds (M00002)
  PRPP biosynthesis, ribose-5P => PRPP (M00005)
  Glycolysis (Embden-Meyerhof pathway), glucose => pyruvate (M00001)
  Citrate cycle (TCA cycle, Krebs cycle) (M00009)
  Glycine cleavage system (M00621)
  Phosphate acetyltransferase-acetate kinase pathway, acetyl-CoA => acetate (M00579)
  CAM (Crassulacean acid metabolism), dark (M00168)
  Pyruvate oxidation, pyruvate => acetyl-CoA (M00307)
